Cysteine Metabolism in Achromobacter xylosoxidans
Subsystem of Achromobacter xylosoxidans GCA_040438975.1 (cristalzucsd/Achromobacter_xylosoxidans), a genome-scale metabolic model of Achromobacter xylosoxidans. It holds 13 reactions and 33 genes.
The model file names no subsystems; reactions are grouped by the subsystem or pathway that their identifiers have in BiGG, VMH, KEGG or MetaCyc, so a group may be only a fragment of its pathway.

1. Serine O-acetyltransferase (SERAT), EC 2.3.1.30
   L-Serine + Acetyl-CoA <=> O-Acetyl-L-serine + CoA  (cytoplasm)
   Genes: G_XCG89361__46__1 [XCG89361.1]

2. Cysteine synthase (CYSS), EC 2.5.1.47, 2.5.1.65
   Hydrogen sulfide + O-Acetyl-L-serine => Acetate + H+ + L-Cysteine  (cytoplasm)
   Genes: G_XCG92670__46__1 [XCG92670.1]

3. Cysteine Desulfhydrase (CYSDS), EC 4.4.1.28, 4.4.1.8, 4.4.1.1
   L-Cysteine + H2O => Ammonium + Hydrogen sulfide + Pyruvate  (cytoplasm)
   Genes: G_XCG91278__46__1 [XCG91278.1] or G_XCG88286__46__1 [XCG88286.1] or G_XCG94025__46__1 [XCG94025.1] or G_XCG91115__46__1 [XCG91115.1]

4. Cysteine transaminase (CYSTA), EC 2.6.1.3, 2.6.1.1
   2-Oxoglutarate + L-Cysteine => L-Glutamate + Mercaptopyruvate  (cytoplasm)
   Genes: G_XCG91840__46__1 [XCG91840.1] or G_XCG92266__46__1 [XCG92266.1] or G_XCG93270__46__1 [XCG93270.1] or G_XCG88393__46__1 [XCG88393.1] or G_XCG88291__46__1 [XCG88291.1] or G_XCG88291__46__1 [XCG88291.1] or G_XCG88437__46__1 [XCG88437.1] or G_XCG90371__46__1 [XCG90371.1] or G_XCG88849__46__1 [XCG88849.1] or G_XCG89110__46__1 [XCG89110.1] or G_XCG89269__46__1 [XCG89269.1] or G_XCG89635__46__1 [XCG89635.1] or G_XCG89635__46__1 [XCG89635.1] or G_XCG90815__46__1 [XCG90815.1] or G_XCG91126__46__1 [XCG91126.1]

5. 3-mercaptopyruvate sulfurtransferase (MCPST), EC 2.8.1.2
   Hydrogen cyanide + Mercaptopyruvate => Thiocyanate + H+ + Pyruvate  (cytoplasm)
   Genes: G_XCG92743__46__1 [XCG92743.1]

6. Alanyl aminopeptidase (cys-gly) (AMPTASECG), EC 3.4.11.2, 3.4.13.18, 3.4.11.23, 3.4.11.1, 3.4.13.-
   Cys Gly + H2O => L-Cysteine + Glycine  (cytoplasm)
   Genes: G_XCG92531__46__1 [XCG92531.1] or G_XCG92822__46__1 [XCG92822.1] or G_XCG93571__46__1 [XCG93571.1] or G_XCG88551__46__1 [XCG88551.1]

7. Sulfate adenyltransferase (SADT2), EC 2.7.7.4
   ATP + H2O + Sulfate + GTP => Phosphate + GDP + Diphosphate + Adenosine 5'-phosphosulfate  (cytoplasm)
   Genes: G_XCG92688__46__1 [XCG92688.1] and G_XCG92689__46__1 [XCG92689.1]

8. Adenylyl-sulfate kinase (ADSK), EC 2.7.1.25
   ATP + Adenosine 5'-phosphosulfate => H+ + ADP + 3'-Phosphoadenylyl sulfate  (cytoplasm)

9. Phosphoadenylyl-sulfate reductase (thioredoxin) (PAPSR), EC 1.8.4.8
   3'-Phosphoadenylyl sulfate + Reduced thioredoxin => 2 H+ + Sulfite + Oxidized thioredoxin + Adenosine 3',5'-bisphosphate  (cytoplasm)
   Genes: (G_XCG92687__46__1 [XCG92687.1] and G_XCG93040__46__1 [XCG93040.1]) or G_XCG93708__46__1 [XCG93708.1]

10. 3',5'-bisphosphate nucleotidase (BPNT), EC 3.1.3.7, 3.1.3.97
   Adenosine 3',5'-bisphosphate + H2O => Phosphate + AMP  (cytoplasm)

11. Sulfite reductase (NADPH2) (SULR), EC 1.8.1.2
   5 H+ + Sulfite + 3 NADPH => Hydrogen sulfide + 3 NADP+ + 3 H2O  (cytoplasm)
   Genes: G_XCG90729__46__1 [XCG90729.1]

12. Phosphoadenylyl-sulfate reductase (glutaredoxin) (PAPSR2), EC 1.8.4.8
   Glutaredoxin (reduced) + 3'-Phosphoadenylyl sulfate => 2 H+ + Sulfite + Adenosine 3',5'-bisphosphate + Glutaredoxin (oxidized)  (cytoplasm)
   Genes: (G_XCG92687__46__1 [XCG92687.1] and G_XCG90786__46__1 [XCG90786.1]) or (G_XCG90740__46__1 [XCG90740.1] and G_XCG92687__46__1 [XCG92687.1])

13. D-cysteine desulfhydrase (CYSDDS), EC 4.4.1.15
   D-Cysteine + H2O => Ammonium + Hydrogen sulfide + Pyruvate  (cytoplasm)
   Genes: G_XCG92599__46__1 [XCG92599.1]